One subsystem of Path2Models BMID000000142196, a genome-scale metabolic model of Streptococcus suis D12: 21 reactions and 23 genes.
The model assigns no subsystems; reactions are grouped by the KEGG pathway of their KEGG reaction, so a group may be only a fragment of its pathway. Arrows are two-way because the pipeline did not curate directions.

1. ATP:L-aspartate 4-phosphotransferase, EC 2.7.2.4
   ATP + L-aspartate(1-) <-> 4-phosphonato-L-aspartic acid(2-) + ADP  (intracellular)
   Genes: SSUD12_1774
   KEGG R00480

2. L-Aspartate-4-semialdehyde:NADP+ oxidoreductase (phosphorylating), EC 1.2.1.11
   H(+) + 4-phosphonato-L-aspartic acid(2-) + NADPH <-> L-aspartate 4-semialdehyde + NADP(+) + phosphate  (intracellular)
   Genes: SSUD12_1095
   KEGG R02291

3. L-Homoserine:NAD+ oxidoreductase, EC 1.1.1.3
   H(+) + NADH(2-) + L-aspartate 4-semialdehyde <-> L-homoserine zwitterion + NAD(+)  (intracellular)
   Genes: SSUD12_0981
   KEGG R01773

4. ATP:L-homoserine O-phosphotransferase, EC 2.7.1.39
   H(+) + O-phosphonato-L-homoserine(2-) + ADP <-> ATP + L-homoserine zwitterion  (intracellular)
   Genes: SSUD12_0980
   KEGG R01771

5. L-homoserine:NADP+ oxidoreductase, EC 1.1.1.3
   H(+) + L-aspartate 4-semialdehyde + NADPH <-> L-homoserine zwitterion + NADP(+)  (intracellular)
   Genes: SSUD12_0981
   KEGG R01775

6. 3-Phospho-D-glycerate:NAD+ 2-oxidoreductase, EC 1.1.1.95
   H(+) + NADH(2-) + 3-phospho-hydroxypyruvate <-> 3-phospho-D-glycerate + NAD(+)  (intracellular)
   Genes: SSUD12_1134
   KEGG R01513

7. 2-Phospho-D-glycerate 2,3-phosphomutase, EC 5.4.2.1, 5.4.2.4
   3-phospho-D-glycerate <-> 2-phospho-D-glycerate  (intracellular)
   Genes: SSUD12_0275 or SSUD12_0511 or SSUD12_1594 or SSUD12_1803 or SSUD12_1804
   KEGG R01518

8. ATP:(R)-glycerate 3-phosphotransferase, EC 2.7.1.31
   H(+) + 3-phospho-D-glycerate + ADP <-> D-glycerate + ATP  (intracellular)
   Genes: SSUD12_1479
   KEGG R01514

9. dihydrolipoylprotein:NAD+ oxidoreductase, EC 1.8.1.4
   H(+) + NADH(2-) + lipoylprotein <-> dihydrolipoylprotein + NAD(+)  (intracellular)
   Genes: SSUD12_1812
   KEGG R03815

10. S-aminomethyldihydrolipoylprotein:(6S)-tetrahydrofolate aminomethyltransferase (ammonia-forming), EC 2.1.2.10
   NH4(+) + dihydrolipoylprotein + (6R)-5,10-methylenetetrahydrofolate <-> (6S)-5,6,7,8-tetrahydrofolate + S(8)-aminomethyldihydrolipoylprotein  (intracellular)
   Genes: SSUD12_0939
   KEGG R04125

11. 5,10-Methylenetetrahydrofolate:glycine hydroxymethyltransferase, EC 2.1.2.1
   (6R)-5,10-methylenetetrahydrofolate + H2O + glycine <-> L-serine + (6S)-5,6,7,8-tetrahydrofolate  (intracellular)
   Genes: SSUD12_0939
   KEGG R00945

12. O-phospho-L-serine phosphohydrolase, EC 3.1.3.2, 3.1.3.26, 3.1.3.3, 3.1.3.8
   H2O + O-phospho-L-serine <-> L-serine + phosphate  (intracellular)
   Genes: SSUD12_1481
   KEGG R00582

13. L-serine ammonia-lyase, EC 4.2.1.13, 4.3.1.15, 4.3.1.17, 4.3.1.19
   NH4(+) + pyruvate <-> L-serine  (intracellular)
   Genes: SSUD12_2126 or SSUD12_2127 or SSUD12_1858
   KEGG R00220

14. L-serine hydro-lyase [adding 1-C-(indol-3-yl)glycerol 3-phosphate; L-tryptophan and glyceraldehyde-3-phosphate-forming], EC 4.2.1.20
   H2O + D-glyceraldehyde 3-phosphate + L-tryptophan zwitterion <-> L-serine + (1S,2R)-1-C-(indol-3-yl)glycerol 3-phosphate(2-)  (intracellular)
   Genes: SSUD12_1650
   KEGG R02722

15. L-Serine:glyoxylate aminotransferase, EC 2.6.1.45
   L-serine + glyoxylate <-> glycine + 3-hydroxypyruvate  (intracellular)
   Genes: SSUD12_0939
   KEGG R00588

16. L-Allothreonine acetaldehyde-lyase, EC 4.1.2.48, 4.1.2.49, 4.1.2.5
   glycine + acetaldehyde <-> L-allothreonine zwitterion  (intracellular)
   Genes: SSUD12_1055
   KEGG R06171

17. L-threonine acetaldehyde-lyase (glycine-forming), EC 4.1.2.48, 4.1.2.5
   glycine + acetaldehyde <-> L-threonine zwitterion  (intracellular)
   Genes: SSUD12_1055
   KEGG R00751

18. L-threonine ammonia-lyase (2-oxobutanoate-forming), EC 4.3.1.19
   NH4(+) + 2-oxobutanoate <-> L-threonine zwitterion  (intracellular)
   Genes: SSUD12_1858
   KEGG R00996

19. O-phospho-L-homoserine phosphate-lyase (adding water;L-threonine-forming), EC 4.2.3.1, 4.2.99.2
   O-phosphonato-L-homoserine(2-) + H2O <-> L-threonine zwitterion + phosphate  (intracellular)
   Genes: SSUD12_0258
   KEGG R01466

20. 3-Phosphoserine:2-oxoglutarate aminotransferase, EC 2.6.1.52
   2-oxoglutarate + O-phospho-L-serine <-> 3-phospho-hydroxypyruvate + L-glutamate  (intracellular)
   Genes: SSUD12_1136
   KEGG R04173

21. Trimethylaminoacetate:L-homosysteine S-methyltransferase, EC 2.1.1.5
   homocysteine zwitterion + betaine <-> N,N-dimethylglycine zwitterion + L-methionine zwitterion  (intracellular)
   Genes: SSUD12_1748 or SSUD12_1994
   KEGG R02821

Subsystem: Glycine, serine and threonine metabolism